467094.0 (lanl/friendlyNets): Nicotinate and nicotinamide metabolism
Organism: Ilumatobacter coccineus
8 reactions and 4 genes.
The model file names no subsystems; reactions are grouped by the subsystem or pathway that their identifiers have in BiGG, VMH, KEGG or MetaCyc, so a group may be only a fragment of its pathway.

1. Nicotinamide ribonucleotide phosphohydrolase (rxn01670_c0), EC 3.1.3.5
   Nicotinamide ribonucleotide + H2O => N-Ribosylnicotinamide + Phosphate  (cytosol)
   Genes: PIE34607.1

2. N-Ribosylnicotinamide:orthophosphate ribosyltransferase (rxn01646_c0), EC 2.4.2.1
   Phosphate + N-Ribosylnicotinamide <=> Nicotinamide + H+ + Ribose 1-phosphate  (cytosol)
   Genes: PIE34477.1

3. Nicotinate D-ribonucleoside:orthophosphate ribosyltransferase (rxn01647_c0), EC 2.4.2.1
   Phosphate + Nicotinate D-ribonucleoside <=> Niacin + H+ + Ribose 1-phosphate  (cytosol)
   Genes: PIE34477.1

4. Nicotinate D-ribonucleotide:diphosphate phosphoribosyltransferase (rxn01265_c0), EC 2.4.2.11
   PRPP + Niacin => PPi + Nicotinate ribonucleotide  (cytosol)

5. Nicotinate D-ribonucleotide phosphohydrolase (rxn02400_c0), EC 3.1.3.5
   Nicotinate ribonucleotide + H2O => Nicotinate D-ribonucleoside + Phosphate  (cytosol)
   Genes: PIE34607.1

6. Nicotinamide-D-ribonucleotide amidohydrolase (rxn01669_c0), EC 3.5.1.42
   H2O + Nicotinamide ribonucleotide <=> NH3 + Nicotinate ribonucleotide  (cytosol)
   Genes: PIE34853.1

7. ATP:NAD+ 2'-phosphotransferase (rxn00077_c0), EC 2.7.1.23
   ATP + NAD => NADP + ADP + H+  (cytosol)
   Genes: PIE31637.1

8. ATP:nicotinamide-nucleotide adenylyltransferase (rxn00105_c0), EC 2.7.7.1, 2.7.7.18
   ATP + Nicotinamide ribonucleotide => NAD + PPi  (cytosol)